AGORA 1.03 Actinomyces urogenitalis DSM 15434: Inositol phosphate metabolism
Organism: Actinomyces urogenitalis DSM 15434
10 reactions and 13 genes.

1. Myo-Inositol 1-Phosphatase, EC 3.1.3.25
   Water + 1D-myo-inositol 1-phosphate(2-) -> myo-inositol + hydrogenphosphate  (cytosol)
   Genes: g.1979.peg.2138

2. inositol 2 dehydrogenase, EC 1.1.1.18
   myo-inositol + Nicotinamide adenine dinucleotide -> 2-Inosose + proton + Nicotinamide adenine dinucleotide - reduced  (cytosol)
   Genes: g.1979.peg.1698 or g.1979.peg.1316 or g.1979.peg.1369 or g.1979.peg.1100 or g.1979.peg.1222 or g.1979.peg.1455

3. 2-Inosose dehydratase, EC 4.2.1.44
   2-Inosose -> D-2,3-Diketo 4-deoxy-epi-inositol + Water  (cytosol)
   Genes: g.1979.peg.1000 or g.1979.peg.1416

4. D-2,3-Diketo 4-deoxy-epi-inositol dehydratase, EC 3.7.1
   D-2,3-Diketo 4-deoxy-epi-inositol + Water -> 2-deoxy-5-keto-D-gluconic acid + proton  (cytosol)
   Genes: g.1979.peg.1889

5. 5-deoxy-glucuronate isomerase (EC 5.3.1.-)
   5-Deoxy glucuronic acid <-> 2-deoxy-5-keto-D-gluconic acid  (cytosol)
   Genes: g.1979.peg.1512

6. 2-Deoxy-5-Keto-D-gluconate kinase, EC 2.7.1.92
   ATP + 2-deoxy-5-keto-D-gluconic acid -> ADP + 6-phosphonato-5-dehydro-2-deoxy-D-gluconate(3-) + proton  (cytosol)
   Genes: g.1979.peg.1512 and g.1979.peg.1617

7. 2-Deoxy-5-keto-D-gluconate 6-phosphate aldolase, EC 4.1.2.29
   6-phosphonato-5-dehydro-2-deoxy-D-gluconate(3-) -> Dihydroxyacetone phosphate + 3-oxopropanoate  (cytosol)
   Genes: g.1979.peg.1686

8. D-2,3-Dikety 4-deoxy-epi-inisitol dehydratase
   D-2,3-Diketo 4-deoxy-epi-inositol + Water -> 5-Deoxy glucuronic acid + proton  (cytosol)
   Genes: g.1979.peg.1889

9. Myo-Inositol 3-Phosphatase, EC 3.1.3.25
   Water + 1D-myo-inositol 3-phosphate(2-) -> myo-inositol + hydrogenphosphate  (cytosol)
   Genes: g.1979.peg.2138

10. Myo-Inositol 4-Phosphatase, EC 3.1.3.25
   Water + 1D-myo-inositol 4-phosphate(2-) -> myo-inositol + hydrogenphosphate  (cytosol)
   Genes: g.1979.peg.2138

Genes: g.1979.peg.1000, g.1979.peg.1416, g.1979.peg.1512, g.1979.peg.1617, g.1979.peg.1686, g.1979.peg.1889, g.1979.peg.1698, g.1979.peg.1316, g.1979.peg.1369, g.1979.peg.1100, g.1979.peg.1222, g.1979.peg.1455, g.1979.peg.2138